One subsystem of KBase model GCF_000949425.1, a genome-scale metabolic model of Paenibacillus sp. IHBB 10380: 3 reactions and 13 genes.
The model file names no subsystems; reactions are grouped by the subsystem or pathway that their identifiers have in BiGG, VMH, KEGG or MetaCyc, so a group may be only a fragment of its pathway.

1. (R,R)-Butane-2,3-diol:NAD+ oxidoreductase, EC 1.1.1.4
   NAD + BDOH ⇌ NADH + H+ + ACTN  (cytosol)
   Genes: UB51_RS17555

2. rxn02527, EC 1.1.1.-
   NADH + H+ + Butanal ⇌ NAD + n-Butanol  (cytosol)
   Genes: UB51_RS02750

3. Acetoacetate:CoA ligase (AMP-forming), EC 6.2.1.16
   ATP + CoA + Acetoacetate → PPi + AMP + H+ + Acetoacetyl-CoA  (cytosol)
   Genes: UB51_RS06525 and UB51_RS09495 and UB51_RS20940 and UB51_RS11760 and UB51_RS01245 and UB51_RS09825 and UB51_RS09490 and UB51_RS02995 and UB51_RS11065 and UB51_RS01240 and UB51_RS01250

Genes: UB51_RS17555, UB51_RS02750, UB51_RS06525, UB51_RS09495, UB51_RS20940, UB51_RS11760, UB51_RS01245, UB51_RS09825, UB51_RS09490, UB51_RS02995, UB51_RS11065, UB51_RS01240, UB51_RS01250

Subsystem: Butanoate metabolism